Pathway: Carbon fixation pathways in prokaryotes - Staphylococcus aureus subsp. aureus FDAARGOS_5
KEGG pathway sauf00720
Organism: Staphylococcus aureus subsp. aureus FDAARGOS_5 (Prokaryotes > Bacteria > Bacilli > Staphylococcus)
The steps and any description are KEGG's general ones. This genome's genes are matched to them by orthology.
Class: Metabolism > Energy metabolism

Phosphate acetyltransferase-acetate kinase pathway, acetyl-CoA => acetate (module M00579, complete in this genome):
Step 1: Acetyl-CoA <=> Acetyl phosphate. Acetyl-CoA + Orthophosphate <=> CoA + Acetyl phosphate (R00230, EC 2.3.1.8). Catalysed by phosphate acetyltransferase: pta (X998_0629).
Step 2: Acetyl phosphate <=> Acetate. ATP + Acetate <=> ADP + Acetyl phosphate (R00315, EC 2.7.2.1). Catalysed by acetate kinase: X998_1726.

Reductive citrate cycle (Arnon-Buchanan cycle) (module M00173, partly present):
Step 1: Acetyl-CoA => Pyruvate. 2 Reduced ferredoxin + Acetyl-CoA + CO2 + 2 H+ <=> 2 Oxidized ferredoxin + Pyruvate + CoA (R01196, EC 1.2.7.11). Catalysed by 2-oxoglutarate/2-oxoacid ferredoxin oxidoreductase subunit alpha: X998_1292; 2-oxoglutarate/2-oxoacid ferredoxin oxidoreductase subunit beta: X998_1293.
Step 2: Pyruvate => Phosphoenolpyruvate. Reaction R00199 or R00206. No gene is listed for this step.
Step 3: Phosphoenolpyruvate => Oxaloacetate. Reaction R00345. No gene is listed for this step.
  Alternative to steps 2-3: Pyruvate => Oxaloacetate. ATP + Pyruvate + HCO3- <=> ADP + Orthophosphate + Oxaloacetate (R00344, EC 6.4.1.1). Catalysed by pyruvate carboxylase: X998_1112.
Step 4: Oxaloacetate => (S)-Malate. Reaction R00342. No gene is listed for this step.
Step 5: (S)-Malate <=> Fumarate. (S)-Malate <=> Fumarate + H2O (R01082, EC 4.2.1.2). Catalysed by fumarate hydratase, class II: fumC (X998_1875).
Step 6: Fumarate <=> Succinate. Quinone + Succinate <=> Hydroquinone + Fumarate (R02164, EC 1.3.5.1). Catalysed by succinate dehydrogenase flavoprotein subunit: X998_1145; succinate dehydrogenase iron-sulfur subunit: X998_1146; succinate dehydrogenase cytochrome b subunit: X998_1144.
Step 7: Succinate => Succinyl-CoA. ATP + Succinate + CoA <=> ADP + Orthophosphate + Succinyl-CoA (R00405, EC 6.2.1.5). Catalysed by succinyl-CoA synthetase alpha subunit: X998_1247; succinyl-CoA synthetase beta subunit: X998_1246.
Step 8: Succinyl-CoA => 2-Oxoglutarate. 2 Reduced ferredoxin + Succinyl-CoA + CO2 + 2 H+ <=> 2 Oxidized ferredoxin + 2-Oxoglutarate + CoA (R01197, EC 1.2.7.11, 1.2.7.3). Catalysed by 2-oxoglutarate/2-oxoacid ferredoxin oxidoreductase subunit alpha: X998_1292; 2-oxoglutarate/2-oxoacid ferredoxin oxidoreductase subunit beta: X998_1293.
Step 9: 2-Oxoglutarate => Isocitrate. Isocitrate + NADP+ <=> 2-Oxoglutarate + CO2 + NADPH + H+ (R00267, EC 1.1.1.42). Catalysed by isocitrate dehydrogenase: X998_1708.
Step 10: Isocitrate => cis-Aconitate. Isocitrate <=> cis-Aconitate + H2O (R01900, EC 4.2.1.3). Catalysed by aconitate hydratase A / 2-methylisocitrate dehydratase: acnA (X998_1359).
Step 11: cis-Aconitate => Citrate. Citrate <=> cis-Aconitate + H2O (R01325, EC 4.2.1.3). Catalysed by aconitate hydratase A / 2-methylisocitrate dehydratase: acnA.
Step 12: Citrate => (3S)-Citryl-CoA. Reaction R01322. No gene is listed for this step.
Step 13: (3S)-Citryl-CoA => Oxaloacetate + Acetyl-CoA. Reaction R00354. No gene is listed for this step.

Further reactions:
  Acetyl-CoA => Malonyl-CoA. ATP + Acetyl-CoA + HCO3- <=> ADP + Orthophosphate + Malonyl-CoA (R00742, EC 6.4.1.2). Catalysed by acetyl-CoA carboxylase, biotin carboxylase subunit: accC (X998_1538), X998_1629; acetyl-CoA carboxylase carboxyl transferase subunit alpha: X998_1715; acetyl-CoA carboxylase carboxyl transferase subunit beta: X998_1716; acetyl-CoA carboxylase biotin carboxyl carrier protein: accB (X998_1539), X998_1630.
  Acetoacetyl-CoA => Acetyl-CoA. 2 Acetyl-CoA <=> CoA + Acetoacetyl-CoA (R00238, EC 2.3.1.9). Catalysed by acetyl-CoA C-acetyltransferase: X998_0411, X998_0617.
  Formate + Tetrahydrofolate => 10-Formyltetrahydrofolate. Tetrahydrofolate + Formate + ATP <=> ADP + Orthophosphate + 10-Formyltetrahydrofolate (R00943, EC 6.3.4.3). Catalysed by formate--tetrahydrofolate ligase: X998_1747.
  10-Formyltetrahydrofolate => 5,10-Methenyltetrahydrofolate. 5,10-Methenyltetrahydrofolate + H2O <=> 10-Formyltetrahydrofolate + H+ (R01655, EC 3.5.4.9). Catalysed by methylenetetrahydrofolate dehydrogenase (NADP+) / methenyltetrahydrofolate cyclohydrolase: X998_1062.
  5,10-Methenyltetrahydrofolate => 5,10-Methylenetetrahydrofolate. 5,10-Methylenetetrahydrofolate + NADP+ <=> 5,10-Methenyltetrahydrofolate + NADPH (R01220, EC 1.5.1.5). Catalysed by methylenetetrahydrofolate dehydrogenase (NADP+) / methenyltetrahydrofolate cyclohydrolase: X998_1062.
  Acetate => Acetyl-CoA. ATP + Acetate + CoA <=> AMP + Diphosphate + Acetyl-CoA (R00235, EC 6.2.1.1). Catalysed by acetyl-CoA synthetase: X998_1748, X998_2590.

Modules complete in this genome:
  Phosphate acetyltransferase-acetate kinase pathway, acetyl-CoA => acetate (M00579)
